Chlorocyclohexane and chlorobenzene degradation in Legionella pneumophila subsp. fraseri
Subsystem of 91892.16 (emmamglass/PATHGENN), a genome-scale metabolic model of Legionella pneumophila subsp. fraseri. It holds 11 reactions and 8 genes.
The model file names no subsystems; reactions are grouped by the subsystem or pathway that their identifiers have in BiGG, VMH, KEGG or MetaCyc, so a group may be only a fragment of its pathway.
The model names genes by KEGG entries, such as mii:BTJ40_09605. These are probably homologs, not this organism's own genes.

1. 1,3,4,6-Tetrachloro-1,4-cyclohexadiene chlorohydrolase (rxn20040_c), EC 3.8.1.5
   1,3,4,6-Tetrachloro-1,4-cyclohexadiene + H2O <=> H+ + Cl- + 2,4,5-Trichloro-2,5-cyclohexadiene-1-ol  (cytosol)
   Genes: mii:BTJ40_09605 or dia:Dtpsy_1592

2. LINB2-RXN (rxn20041_c), EC 3.8.1.5
   2,4,5-Trichloro-2,5-cyclohexadiene-1-ol + H2O <=> Cl- + 2,5-Dichloro-2,5-cyclohexadiene-1,4-diol + H+  (cytosol)
   Genes: mii:BTJ40_09605 or dia:Dtpsy_1592

3. beta-hexachlorocyclohexane halidohydrolase (rxn07484_c), EC 3.8.1.5
   beta-BHC + H2O <=> beta-2,3,4,5,6-Pentachlorocyclohexanol + H+ + Cl-  (cytosol)
   Genes: mii:BTJ40_09605 or dia:Dtpsy_1592

4. beta-2,3,4,5,6-Pentachlorocyclohexanol halidohydrolase (rxn07485_c), EC 3.8.1.5
   H2O + beta-2,3,4,5,6-Pentachlorocyclohexanol <=> beta-2,3,5,6-Tetrachloro-1,4-cyclohexanediol + H+ + Cl-  (cytosol)
   Genes: mii:BTJ40_09605 or dia:Dtpsy_1592

5. Chloroacetic acid halidohydrolase (rxn03599_c), EC 3.8.1.2, 3.8.1.3
   H2O + Chloroacetic acid <=> H+ + Cl- + Glycolate  (cytosol)
   Genes: mhey:H2LOC_016615

6. rxn03691 (rxn03691_c), EC 5.5.1.1
   3-Chloro-cis,cis-muconate + H+ <=> Protoanemonin + CO2 + Cl-  (cytosol)
   Genes: bgm:CAL15_16890

7. Protoanemonin lactonohydrolase (rxn03800_c), EC 3.1.1.45
   H2O + Protoanemonin <=> cis-Acetylacrylate + H+  (cytosol)
   Genes: eame:GXP68_19990 or xba:C7S18_18470 or lpc:LPC_1064 or aba:Acid345_2787

8. 4-carboxymethylenebut-2-en-4-olide lactonohydrolase (rxn38509_c), EC 3.1.1.45
   trans-4-Carboxymethylenebut-2-en-4-olide + H2O <=> Maleylacetate + H+  (cytosol)
   Genes: eame:GXP68_19990 or xba:C7S18_18470 or lpc:LPC_1064 or aba:Acid345_2787

9. 4-Carboxymethylenebut-2-en-4-olide lactonohydrolase (rxn38059_c), EC 3.1.1.45
   4-Carboxymethylenebut-2-en-4-olide + H2O <=> H+ + Maleylacetate  (cytosol)
   Genes: eame:GXP68_19990 or xba:C7S18_18470 or lpc:LPC_1064 or aba:Acid345_2787

10. 4-carboxymethylenebut-2-en-4-olide lactonohydrolase (rxn04650_c), EC 3.1.1.45
   2,5-Dichloro-carboxymethylenebut-2-en-4-olide + H2O => 2,5-Dichloro-4-oxohex-2-enedioate + H+  (cytosol)
   Genes: eame:GXP68_19990 or xba:C7S18_18470 or lpc:LPC_1064 or aba:Acid345_2787

11. 2,3,5-trichlorodienelactone lactonohydrolase (rxn15998_c), EC 3.1.1.45
   2,3,5-Trichlorodienelactone + H2O => 2,3,5-Trichloromaleylacetate + H+  (cytosol)
   Genes: eame:GXP68_19990 or xba:C7S18_18470 or lpc:LPC_1064 or aba:Acid345_2787